Lactobacillus saerimneri DSM 16049 (Tjmoutinho/Lactobacillus): Alanine, aspartate and glutamate metabolism
Organism: Ligilactobacillus saerimneri DSM 16049
9 reactions and 9 genes.
The model file names no subsystems; reactions are grouped by the subsystem or pathway that their identifiers have in BiGG, VMH, KEGG or MetaCyc, so a group may be only a fragment of its pathway.

1. Succinate-semialdehyde:NADP+ oxidoreductase (rxn00509_c), EC 1.2.1.16, 1.2.1.79
   H2O + NADP + 4-Oxobutanoate → NADPH + Succinate + 2 H+  (cytosol)
   Genes: 1122153_._4_._peg_._923

2. L-Aspartate:ammonia ligase (AMP-forming) (rxn00340_c), EC 6.3.1.1, 6.3.5.4
   ATP + NH3 + L-Aspartate → PPi + AMP + 2 H+ + L-Asparagine  (cytosol)
   Genes: 1122153_._4_._peg_._1276

3. Succinate-semialdehyde:NAD+ oxidoreductase (rxn00508_c), EC 1.2.1.16, 1.2.1.24
   H2O + NAD + 4-Oxobutanoate → NADH + Succinate + 2 H+  (cytosol)
   Genes: 1122153_._4_._peg_._923

4. Carbon-dioxide:ammonia ligase (ADP-forming,carbamate-phosphorylating) (rxn00113_c), EC 6.3.4.16, 6.3.4.16-
   H2O + 2 ATP + CO2 + NH3 ⇌ 2 ADP + Phosphate + 3 H+ + Carbamoylphosphate  (cytosol)
   Genes: 1122153_._4_._peg_._618

5. L-Alanine:NAD+ oxidoreductase (deaminating) (rxn00278_c), EC 1.4.1.1
   H2O + NAD + L-Alanine ⇌ NADH + NH3 + Pyruvate + H+  (cytosol)
   Genes: 1122153_._4_._peg_._321

6. L-aspartate:L-glutamine amido-ligase (AMP-forming) (rxn00416_c), EC 6.3.5.4
   H2O + ATP + L-Aspartate + L-Glutamine → PPi + AMP + L-Glutamate + 2 H+ + L-Asparagine  (cytosol)
   Genes: 1122153_._4_._peg_._492

7. L-Glutamate:ammonia ligase (ADP-forming) (rxn00187_c), EC 6.3.1.2
   ATP + NH3 + L-Glutamate → ADP + Phosphate + L-Glutamine + H+  (cytosol)
   Genes: 1122153_._4_._peg_._96

8. L-Glutamate:NADP+ oxidoreductase (deaminating) (rxn00184_c), EC 1.4.1.3, 1.4.1.4
   H2O + NADP + L-Glutamate ⇌ NADPH + NH3 + 2-Oxoglutarate + H+  (cytosol)
   Genes: 1122153_._4_._peg_._345

9. L-Aspartate:2-oxoglutarate aminotransferase (rxn00260_c), EC 2.6.1.1
   2-Oxoglutarate + L-Aspartate ⇌ L-Glutamate + Oxaloacetate  (cytosol)
   Genes: 1122153_._4_._peg_._1079 or 1122153_._4_._peg_._768